KBase model GCF_000484505.1: Transport, extracellular
Organism: Clostridium autoethanogenum DSM 10061
4 reactions and 4 genes.
The model file names no subsystems; reactions are grouped by the subsystem or pathway that their identifiers have in BiGG, VMH, KEGG or MetaCyc, so a group may be only a fragment of its pathway.

1. Na+/Proline-L symporter
   L-Proline [extracellular space] + Na+ [extracellular space] <=> L-Proline [cytosol] + Na+ [cytosol]
   Genes: CAETHG_RS00645

2. L-lactate reversible transport via proton symport
   H+ [extracellular space] + L-Lactate [extracellular space] <=> H+ [cytosol] + L-Lactate [cytosol]
   Genes: CAETHG_RS01180

3. L-lysine reversible transport via proton symport
   L-Lysine [extracellular space] + H+ [extracellular space] <=> L-Lysine [cytosol] + H+ [cytosol]
   Genes: CAETHG_RS01275 and CAETHG_RS02360

4. calcium transport in/out via proton antiporter, EC 2.A.19.-.-
   Ca2+ [extracellular space] + H+ [cytosol] => Ca2+ [cytosol] + H+ [extracellular space]

Genes: CAETHG_RS00645, CAETHG_RS01180, CAETHG_RS01275, CAETHG_RS02360